Butanoate metabolism in Mycobacterium abscessus 5S 0421
Subsystem of AGORA2 Mycobacterium abscessus 5S 0421, a genome-scale metabolic model of Mycobacterium abscessus 5S 0421, version 2.01. It holds 8 reactions and 33 genes.
Reactions are grouped by the subsystem they have in other AGORA2 strains.

- H+ + trans-Hex-2-enoyl-CoA + NADH <-> Hexanoyl-CoA (n-C6:0CoA) + NAD+ in the cytoplasm. acyl-CoA dehydrogenase (hexanoyl-CoA) (EC 1.3.8.1), encoded by HK04_RS06270 or HK04_RS18185 or HK04_RS24240 or HK04_RS10715 or HK04_RS01110 or HK04_RS07190.
- Hydroxymethylglutaryl-CoA -> Acetoacetate + Acetyl-CoA in the cytoplasm. Hydroxymethylglutaryl-CoA lyase (EC 4.1.3.4), encoded by HK04_RS04940 or HK04_RS06225.
- D-Malate + NAD+ -> CO2 + NADH + Pyruvate in the cytoplasm. malate decarboxylating oxidoreductase (decarboxylating) (EC 1.1.1.83), encoded by HK04_RS06060 and HK04_RS06060.
- Acetoacetyl-CoA + H+ + NADPH -> (S)-3-hydroxybutanoyl-CoA(4-) + NADP+ in the cytoplasm. acetoacetyl-CoA reductase reversible, encoded by HK04_RS00290 or HK04_RS00285 or HK04_RS07500.
- (S)-3-hydroxybutanoyl-CoA(4-) <-> (R)-3-hydroxybutanoyl-CoA(4-) in the cytoplasm. (S)-3-Hydroxybutanoyl-coa[c] 3-epimerase (EC 5.1.2.3), encoded by HK04_RS25295.
- H2O + NAD+ + Succinic semialdehyde <-> 2 H+ + NADH + Succinate in the cytoplasm. succinate-semialdehyde dehydrogenase (NAD), reversible (EC 1.2.1.16, 1.2.1.24), encoded by HK04_RS06340 or HK04_RS10855.
- crotonoyl-CoA(4-) + H+ + NADH <-> Butanoyl-CoA + NAD+ in the cytoplasm. acyl-CoA dehydrogenase (butanoyl-CoA) (EC 1.3.8.1), encoded by HK04_RS10715 or HK04_RS24240 or HK04_RS01110 or HK04_RS07190 or HK04_RS06270 or HK04_RS18185 or HK04_RS12995 or HK04_RS10080 or HK04_RS18720 or HK04_RS03450 or HK04_RS20540 or HK04_RS01115 or HK04_RS23990 or HK04_RS01175 or HK04_RS04110 or HK04_RS01105 or HK04_RS13380 or HK04_RS10180 or HK04_RS24255 or HK04_RS17865 or HK04_RS02240.
- Butanoyl-CoA + FAD -> crotonoyl-CoA(4-) + FADH2 in the cytoplasm. acyl-CoA dehydrogenase (butanoyl-CoA), encoded by HK04_RS24310 or HK04_RS05500 or HK04_RS23975.

Genes: HK04_RS25295, HK04_RS10715, HK04_RS24240, HK04_RS01110, HK04_RS07190, HK04_RS06270, HK04_RS18185, HK04_RS12995, HK04_RS10080, HK04_RS18720, HK04_RS03450, HK04_RS20540, HK04_RS01115, HK04_RS23990, HK04_RS01175, HK04_RS04110, HK04_RS01105, HK04_RS13380, HK04_RS10180, HK04_RS24255, HK04_RS17865, HK04_RS02240, HK04_RS24310, HK04_RS05500, HK04_RS23975, HK04_RS04940, HK04_RS06225, HK04_RS06060, HK04_RS00290, HK04_RS00285, HK04_RS07500, HK04_RS06340, HK04_RS10855